One subsystem of KBase model GCF_000317305.3, a genome-scale metabolic model of Mycolicibacterium neoaurum VKM Ac-1815D: 22 reactions and 33 genes.
The model file names no subsystems; reactions are grouped by the subsystem or pathway that their identifiers have in BiGG, VMH, KEGG or MetaCyc, so a group may be only a fragment of its pathway.

- H2O + L-Arginine → NH3 + Citrulline in the cytosol. L-Arginine iminohydrolase (EC 3.5.3.6), encoded by D174_RS21795.
- FAD + L-Proline ⇌ FADH2 + 1-Pyrroline-5-carboxylate in the cytosol. Proline dehydrogenase (EC 1.5.99.8), encoded by D174_RS20455.
- NADP + L-Proline ⇌ NADPH + 2 H+ + 1-Pyrroline-5-carboxylate in the cytosol. L-Proline:NADP+ 5-oxidoreductase (EC 1.5.1.2), encoded by D174_RS05330.
- NAD + L-Proline ⇌ NADH + 2 H+ + 1-Pyrroline-5-carboxylate in the cytosol. L-Proline:NAD+ 5-oxidoreductase (EC 1.5.1.2), encoded by D174_RS05330.
- 2-Oxoglutarate + N-Acetylornithine ⇌ L-Glutamate + 2-Acetamido-5-oxopentanoate in the cytosol. N2-Acetyl-L-ornithine:2-oxoglutarate aminotransferase (EC 2.6.1.11), encoded by D174_RS16855 and D174_RS16460.
- ATP + L-Glutamate ⇌ ADP + L-Glutamyl 5-phosphate in the cytosol. ATP:L-glutamate 5-phosphotransferase (EC 2.7.2.11), encoded by D174_RS18765.
- NADPH + H+ + L-Glutamyl 5-phosphate → NADP + Phosphate + L-Glutamate5-semialdehyde in the cytosol. L-glutamate-5-semialdehyde:NADP+ 5-oxidoreductase (phosphorylating) (EC 1.2.1.41), encoded by D174_RS18720.
- L-Glutamate5-semialdehyde → H2O + H+ + 1-Pyrroline-5-carboxylate in the cytosol. L-glutamate 5-semialdehyde dehydratase (spontaneous), no gene assigned.
- 2-Oxoglutarate + Ornithine ⇌ L-Glutamate + L-Glutamate5-semialdehyde in the cytosol. L-Ornithine:2-oxo-acid aminotransferase (EC 2.6.1.13), encoded by D174_RS06425.
- Acetyl-CoA + L-Glutamate → CoA + H+ + N-Acetyl-L-glutamate in the cytosol. Acetyl-CoA:L-glutamate N-acetyltransferase (EC 2.3.1.1), encoded by D174_RS16865.
- L-Glutamate + N-Acetylornithine ⇌ Ornithine + N-Acetyl-L-glutamate in the cytosol. N2-Acetyl-L-ornithine:L-glutamate N-acetyltransferase (EC 2.3.1.35), encoded by D174_RS16865.
- Ornithine + Carbamoylphosphate → Phosphate + H+ + Citrulline in the cytosol. Carbamoyl-phosphate:L-ornithine carbamoyltransferase (EC 2.1.3.3), encoded by D174_RS16850.
- Ornithine + H+ → CO2 + Putrescine in the cytosol. L-ornithine carboxy-lyase (putrescine-forming) (EC 4.1.1.17), no gene assigned.
- ATP + N-Acetyl-L-glutamate ⇌ ADP + n-acetylglutamyl-phosphate in the cytosol. ATP:N-acetyl-L-glutamate 5-phosphotransferase (EC 2.7.2.8), encoded by D174_RS16860.
- NADPH + H+ + n-acetylglutamyl-phosphate → NADP + Phosphate + 2-Acetamido-5-oxopentanoate in the cytosol. N-acetyl-L-glutamate-5-semialdehyde:NADP+ 5-oxidoreductase (phosphrylating) (EC 1.2.1.38), encoded by D174_RS16870.
- H2O + NAD + L-Glutamate5-semialdehyde → NADH + L-Glutamate + 2 H+ in the cytosol. L-Glutamate 5-semialdehyde:NAD+ oxidoreductase (EC 1.2.1.88, 1.5.1.12), encoded by D174_RS20460.
- H2O + 4-Guanidinobutanamide → NH3 + 4-Guanidinobutanoate in the cytosol. 4-Guanidinobutanamide amidohydrolase (EC 3.5.1.4), encoded by D174_RS03610 and D174_RS03585 and D174_RS03505 and D174_RS05245.
- FAD + trans-4-Hydroxy-L-proline ⇌ FADH2 + 3-Hydroxy-L-1-pyrroline-5-carboxylate in the cytosol. trans-4-Hydroxy-L-proline:(acceptor) oxidoreductase (EC 1.5.-.-), encoded by D174_RS20455.
- H2O + NADP + 4-Aminobutanal → NADPH + 2 H+ + GABA in the cytosol. 4-Aminobutyraldehyde:NAD+ oxidoreductase (EC 1.2.1.3), encoded by D174_RS16060 and D174_RS04755 and D174_RS02855 and D174_RS23365 and D174_RS05110 and D174_RS15375 and D174_RS15705 and D174_RS01765 and D174_RS13525 and D174_RS07045.
- H2O + NAD + 4-Aminobutanal → NADH + 2 H+ + GABA in the cytosol. 4-aminobutanal:NAD+ 1-oxidoreductase (EC 1.2.1.-, 1.2.1.19, 1.2.1.3), encoded by (D174_RS02855 and D174_RS16060 and D174_RS04755 and D174_RS23365 and D174_RS05110 and D174_RS15375 and D174_RS15705 and D174_RS01765 and D174_RS13525 and D174_RS07045) or D174_RS03330.
- H2O + 3 H+ + Allophanate → 2 CO2 + 2 NH3 in the cytosol. Urea-1-carboxylate amidohydrolase (EC 3.5.1.54), encoded by (D174_RS09130 and D174_RS15265) or (D174_RS03090 and D174_RS03085).
- H2O + Agmatine → NH3 + N-Carbamoylputrescine in the cytosol. Agmatine iminohydrolase (EC 3.5.3.12), encoded by D174_RS03115.

Subsystem: Arginine and proline metabolism